Salmonella_enterica_subsp._enterica_serovar_Typhimurium_str._LT2_SEED_model (yw595/SEED): Exchange and demand reactions
Organism: Salmonella enterica subsp. enterica serovar Typhimurium str. LT2
169 reactions.

Boundary reactions, extracellular, both ways: Urea; Thiamin; Deoxyinosine; Sorbitol; HYXN; L-Phenylalanine; Maltose; H2O; alpha-Methyl-D-glucoside; ala-L-glu-L; Deoxyuridine; Gly-Cys; D-glucose-6-phosphate; Myristic acid; gly-pro-L; D-Serine; PAN; Cytidine; Thyminose; L-Glutamate; Gly-Phe; D-Ribose; Uracil; L-Aspartate; Xanthosine; Galactose; Ornithine; Melibiose; Gly-Tyr; Phosphate; Glycerol; Dulcose; D-Methionine; 5-Methylthio-D-ribose; L-Alanine; Fe2+; Aminoethanol; Mn2+; Guanosine; PPi; D-Mannose; L-Histidine; L-Serine; D-Mannitol; Citrate; H+; tricarballylate; GABA; D-Glucarate; Xylose; L-Proline; gamma-butyrobetaine; Tartrate; 4-Hydroxyphenylacetate; Glycine; Cu2+; Cd2+; L-Arginine; Molybdate; L-Inositol; Hg2+; Cbl; Ala-His; Spermidine; L-Idonate; D-Mucic acid; Cl-; CELB; Adenosine; gly-glu-L; Maltohexaose; Deoxyguanosine; Formate; gly-asn-L; fe3; Allantoin; Nitrate; 7-8-Diaminononanoate; L-Glutamine; L-Rhamnose; (CH3)3N; BIOT; Phenylpropanoate; L-Methionine S-oxide; Uridine; Glycerophosphocholine; met-L-ala-L; Na+_Na; H2S2O3; L-Isoleucine; L-Tyrosine; Thymidine; Ciliatine; Carnitine; Deoxycytidine; Vitamin B12r; Ca2+; D-Glucose; D-mannose-6-phosphate; gly-asp-L; (CH3)3NO; Glucuronate; Fumarate; L-Fucose 1-phosphate; L-Lactate; L-Methionine; Sulfate; Succinate; D-Alanine; D-Fructose; Amylotriose; Ferrichrome; Vitamin B12; L-Valine; 2-keto-3-deoxygluconate; L-Threonine; 4-Hydroxy-benzylalcohol; Nitrite; L-Tryptophan; 2-Oxoglutarate; NH3; XAN; L-Lysine; Cytosine; Oxalate; Ni2+; Gly-Met; Mg_Mg; ala-L-Thr-L; ocdca; Taurine; Zn2+; (R)-3-Hydroxybutanoate; Gly-Leu; Co2+; Gly-Gln; Deoxyadenosine; L-Leucine; Ala-Leu; Nicotinamide ribonucleotide; D-Galactonate; O2; Palmitate; Cadaverine; Formamide; CO2; L-alanylglycine; K+; L-methionine R-oxide; D-Galacturonate.

Boundary reactions, extracellular, both ways: crotonobetaine; Glycerol-3-phosphate; BET; Ethanol; GLCN; ala-L-asp-L; L-Ascorbate; TRHL; L-Malate; L-Arabinose; N-Acetyl-D-glucosamine; Putrescine; Inosine; Pb; Cys-Gly; Choline sulfate; Ala-Gln; beta-Methylglucoside.

Boundary reactions, cytosol, both ways: Biomass.